One subsystem of EMBL GEMs Oligella urethralis DSM 7531, a genome-scale metabolic model of Oligella urethralis DSM 7531: 3 reactions and 4 genes.
The model file names no subsystems; reactions are grouped by the subsystem or pathway that their identifiers have in BiGG, VMH, KEGG or MetaCyc, so a group may be only a fragment of its pathway.

1. Adenylate kinase
   CMP + CTP ⇌ 2 CDP  (cytosol)
   Genes: adk [WP_018026952_1]

2. Adenylate kinase
   CTP + DCMP ⇌ CDP + DCDP  (cytosol)
   Genes: adk [WP_018026952_1]

3. Sulfate adenylyltransferase, EC 2.7.7.4
   ATP + H+ + Sulfate → Adenosine 5'-phosphosulfate + Diphosphate  (cytosol)
   Genes: DYH35_RS01025 [WP_018025527_1] or (DYH35_RS10195 [WP_018026696_1] and cysD [WP_018026697_1])

Subsystem: Nucleotides